A KEGG organism pathway
Organism: Granulicatella elegans (Prokaryotes > Bacteria > Bacilli > Granulicatella)
Projected from a reference pathway through KEGG orthologs, so not all of it need apply to this organism.

Reaction sequence 1
1. beta-D-Glucose 6-phosphate <=> D-Glucono-1,5-lactone 6-phosphate. beta-D-Glucose 6-phosphate + NADP+ <=> D-Glucono-1,5-lactone 6-phosphate + NADPH + H+ (R02736, EC 1.1.1.363, 1.1.1.49). Catalysed by glucose-6-phosphate 1-dehydrogenase: zwf (LK443_06060). Alternatively: beta-D-Glucose 6-phosphate + NAD+ <=> D-Glucono-1,5-lactone 6-phosphate + NADH + H+ (R10907, EC 1.1.1.363). Catalysed by glucose-6-phosphate 1-dehydrogenase: zwf.
2. D-Glucono-1,5-lactone 6-phosphate <=> 6-Phospho-D-gluconate. D-Glucono-1,5-lactone 6-phosphate + H2O <=> 6-Phospho-D-gluconate (R02035, EC 3.1.1.31). Catalysed by 6-phosphogluconolactonase: LK443_00760.
3. 6-Phospho-D-gluconate <=> D-Ribulose 5-phosphate. 6-Phospho-D-gluconate + NADP+ <=> D-Ribulose 5-phosphate + CO2 + NADPH + H+ (R01528, EC 1.1.1.44). Catalysed by 6-phosphogluconate dehydrogenase: gnd (LK443_02065), gndA (LK443_08895). Alternatively: 6-Phospho-D-gluconate + NAD+ <=> D-Ribulose 5-phosphate + CO2 + NADH + H+ (R10221, EC 1.1.1.343). Catalysed by 6-phosphogluconate dehydrogenase: gnd, gndA.
4. D-Ribulose 5-phosphate <=> D-Xylulose 5-phosphate (R01529, EC 5.1.3.1). Catalysed by ribulose-phosphate 3-epimerase: rpe (LK443_05040).
5. From the product of step 3: D-Ribulose 5-phosphate <=> D-Ribose 5-phosphate. D-Ribose 5-phosphate <=> D-Ribulose 5-phosphate (R01056, EC 5.3.1.6). Catalysed by ribose 5-phosphate isomerase A: rpiA (LK443_04005).
6. D-Ribose 5-phosphate + D-Xylulose 5-phosphate <=> Sedoheptulose 7-phosphate + D-Glyceraldehyde 3-phosphate. Sedoheptulose 7-phosphate + D-Glyceraldehyde 3-phosphate <=> D-Ribose 5-phosphate + D-Xylulose 5-phosphate (R01641, EC 2.2.1.1). Catalysed by transketolase: tkt (LK443_08860).
7. Sedoheptulose 7-phosphate + D-Glyceraldehyde 3-phosphate <=> D-Erythrose 4-phosphate + D-Fructose 6-phosphate (R08575, EC 2.2.1.2). Catalysed by transaldolase: LK443_00890.
8. D-Erythrose 4-phosphate + D-Xylulose 5-phosphate <=> D-Fructose 6-phosphate + D-Glyceraldehyde 3-phosphate. D-Fructose 6-phosphate + D-Glyceraldehyde 3-phosphate <=> D-Erythrose 4-phosphate + D-Xylulose 5-phosphate (R01067, EC 2.2.1.1). Catalysed by transketolase: tkt.
9. D-Fructose 6-phosphate <=> alpha-D-Glucose 6-phosphate. alpha-D-Glucose 6-phosphate <=> D-Fructose 6-phosphate (R13199, EC 5.3.1.9). Catalysed by glucose-6-phosphate isomerase: LK443_06450.
10. alpha-D-Glucose 6-phosphate <=> beta-D-Glucose 6-phosphate (R02739, EC 5.3.1.9). Catalysed by glucose-6-phosphate isomerase: LK443_06450.

Reaction sequence 2
1. Ascorbate <=> L-Ascorbate 6-phosphate. Protein N(pi)-phospho-L-histidine + Ascorbate <=> Protein histidine + L-Ascorbate 6-phosphate (R07671, EC 2.7.1.194). Catalysed by ascorbate PTS system EIIA or EIIAB component: LK443_00905, LK443_07675; ascorbate PTS system EIIB component: LK443_00900, LK443_07665; ascorbate PTS system EIIC component: LK443_00895, LK443_07670.
2. L-Ascorbate 6-phosphate <=> 3-Dehydro-L-gulonate 6-phosphate. L-Ascorbate 6-phosphate + H2O <=> 3-Dehydro-L-gulonate 6-phosphate (R07677, EC 3.1.1.-). Catalysed by L-ascorbate 6-phosphate lactonase: ulaG (LK443_07680).
3. 3-Dehydro-L-gulonate 6-phosphate <=> L-Xylulose 5-phosphate. 3-Dehydro-L-gulonate 6-phosphate + H+ <=> L-Xylulose 5-phosphate + CO2 (R07125, EC 4.1.1.85). Catalysed by 3-dehydro-L-gulonate-6-phosphate decarboxylase: LK443_07685.
4. L-Xylulose 5-phosphate <=> L-Ribulose 5-phosphate. L-Ribulose 5-phosphate <=> L-Xylulose 5-phosphate (R03244, EC 5.1.3.22). Catalysed by L-ribulose-5-phosphate 3-epimerase: LK443_07655.
5. L-Ribulose 5-phosphate <=> D-Xylulose 5-phosphate (R05850, EC 5.1.3.4). Catalysed by L-ribulose-5-phosphate 4-epimerase: LK443_07660.

Reaction sequence 3
1. Acetyl-CoA <=> Acetyl phosphate. Acetyl-CoA + Orthophosphate <=> CoA + Acetyl phosphate (R00230, EC 2.3.1.8). Catalysed by phosphate acetyltransferase: pta (LK443_06260).
2. Acetyl phosphate <=> Acetate. ATP + Acetate <=> ADP + Acetyl phosphate (R00315, EC 2.7.2.1). Catalysed by acetate kinase: LK443_00390.

Reaction sequence 4 (genes listed for only part of it)
1. CO2 + D-Ribulose 1,5-bisphosphate <=> 3-Phospho-D-glycerate. Reaction R00024. No gene is listed for this step.
2. 3-Phospho-D-glycerate <=> 3-Phospho-D-glyceroyl phosphate. ATP + 3-Phospho-D-glycerate <=> ADP + 3-Phospho-D-glyceroyl phosphate (R01512, EC 2.7.2.3). Catalysed by phosphoglycerate kinase: LK443_01390.
3. 3-Phospho-D-glyceroyl phosphate <=> D-Glyceraldehyde 3-phosphate. D-Glyceraldehyde 3-phosphate + Orthophosphate + NAD+ <=> 3-Phospho-D-glyceroyl phosphate + NADH + H+ (R01061, EC 1.2.1.12). Catalysed by glyceraldehyde 3-phosphate dehydrogenase (phosphorylating): gap (LK443_01395).
4. D-Glyceraldehyde 3-phosphate <=> Glycerone phosphate (R01015, EC 5.3.1.1). Catalysed by triosephosphate isomerase (TIM): tpiA (LK443_01385).
5. D-Glyceraldehyde 3-phosphate + Glycerone phosphate <=> D-Fructose 1,6-bisphosphate. Reaction R01068. No gene is listed for this step.
6. D-Fructose 1,6-bisphosphate <=> D-Fructose 6-phosphate. Reaction R00762. No gene is listed for this step.
7. D-Fructose 6-phosphate + D-Glyceraldehyde 3-phosphate <=> D-Erythrose 4-phosphate + D-Xylulose 5-phosphate. Reaction R01067 (tkt), as in step 8 of reaction sequence 1.
8. D-Erythrose 4-phosphate + Glycerone phosphate <=> Sedoheptulose 1,7-bisphosphate. Reaction R01829. No gene is listed for this step.
9. From the product of step 7: D-Erythrose 4-phosphate + D-Fructose 6-phosphate <=> Sedoheptulose 7-phosphate + D-Glyceraldehyde 3-phosphate. Reaction R08575 (LK443_00890), as in step 7 of reaction sequence 1.
10. From the product of step 8: Sedoheptulose 1,7-bisphosphate <=> Sedoheptulose 7-phosphate. Reaction R01845. No gene is listed for this step.
11. Sedoheptulose 7-phosphate + D-Glyceraldehyde 3-phosphate <=> D-Ribose 5-phosphate + D-Xylulose 5-phosphate. Reaction R01641 (tkt), as in step 6 of reaction sequence 1.
12. D-Ribose 5-phosphate <=> D-Ribulose 5-phosphate. Reaction R01056 (rpiA), as in step 5 of reaction sequence 1.
13. From the product of step 11: D-Xylulose 5-phosphate <=> D-Ribulose 5-phosphate. Reaction R01529 (rpe), as in step 4 of reaction sequence 1.
14. D-Ribulose 5-phosphate <=> D-Ribulose 1,5-bisphosphate. Reaction R01523. No gene is listed for this step.

Reaction sequence 5 (genes listed for only part of it)
1. D-Gluconic acid <=> 2-Dehydro-3-deoxy-D-gluconate. Reaction R01538. No gene is listed for this step.
2. 2-Dehydro-3-deoxy-D-gluconate <=> 2-Dehydro-3-deoxy-6-phospho-D-gluconate. ATP + 2-Dehydro-3-deoxy-D-gluconate <=> ADP + 2-Dehydro-3-deoxy-6-phospho-D-gluconate (R01541, EC 2.7.1.45). Catalysed by 2-dehydro-3-deoxygluconokinase: LK443_00965.
3. 2-Dehydro-3-deoxy-6-phospho-D-gluconate <=> D-Glyceraldehyde 3-phosphate + Pyruvate (R05605, EC 4.1.2.14). Catalysed by 2-dehydro-3-deoxyphosphogluconate aldolase / (4S)-4-hydroxy-2-oxoglutarate aldolase: eda (LK443_00970), eda (LK443_02020).
4. D-Glyceraldehyde 3-phosphate <=> 3-Phospho-D-glyceroyl phosphate. Reaction R01061 (gap), as in step 3 of reaction sequence 4.
5. 3-Phospho-D-glyceroyl phosphate <=> 3-Phospho-D-glycerate. Reaction R01512 (LK443_01390), as in step 2 of reaction sequence 4.

Further reactions
- Acetoacetyl-CoA <=> Acetyl-CoA. 2 Acetyl-CoA <=> CoA + Acetoacetyl-CoA (R00238, EC 2.3.1.9). Catalysed by acetyl-CoA C-acetyltransferase: LK443_01130.
- Catechol <=> 2-Hydroxymuconate semialdehyde. Catechol + Oxygen <=> 2-Hydroxymuconate semialdehyde (R00816, EC 1.13.11.2). Catalysed by catechol 2,3-dioxygenase: LK443_03415, LK443_08430.
- 2-Hydroxymuconate <=> gamma-Oxalocrotonate (R03966, EC 5.3.2.6). Catalysed by 4-oxalocrotonate tautomerase: LK443_01940.
- Acetaldehyde <=> Acetyl-CoA. Acetaldehyde + CoA + NAD+ <=> Acetyl-CoA + NADH + H+ (R00228, EC 1.2.1.10). Catalysed by acetaldehyde dehydrogenase / alcohol dehydrogenase: adhE (LK443_07220).
- 4-Methylcatechol <=> 2-Hydroxy-5-methyl-cis,cis-muconic semialdehyde. 4-Methylcatechol + Oxygen <=> 2-Hydroxy-5-methyl-cis,cis-muconic semialdehyde (R05295, EC 1.13.11.2). Catalysed by catechol 2,3-dioxygenase: LK443_03415, LK443_08430.
- 2-Hydroxy-5-methyl-cis,cis-muconate <=> 2-Oxo-5-methyl-cis-muconate (R05389, EC 5.3.2.6). Catalysed by 4-oxalocrotonate tautomerase: LK443_01940.
- Pyruvate <=> Oxaloacetate. ATP + Pyruvate + HCO3- <=> ADP + Orthophosphate + Oxaloacetate (R00344, EC 6.4.1.1). Catalysed by pyruvate carboxylase: LK443_05420.
- Glycine <=> L-Serine. 5,10-Methylenetetrahydrofolate + Glycine + H2O <=> Tetrahydrofolate + L-Serine (R00945, EC 2.1.2.1). Catalysed by glycine hydroxymethyltransferase: LK443_04955.
- D-Glycerate <=> 2-Phospho-D-glycerate. D-Glycerate + ATP <=> 2-Phospho-D-glycerate + ADP (R08572, EC 2.7.1.165). Catalysed by glycerate 2-kinase: LK443_00915.
- 2-Phospho-D-glycerate <=> Phosphoenolpyruvate. 2-Phospho-D-glycerate <=> Phosphoenolpyruvate + H2O (R00658, EC 4.2.1.11). Catalysed by enolase 1/2/3: eno (LK443_01375).
- Formate + Tetrahydrofolate <=> 10-Formyltetrahydrofolate. Tetrahydrofolate + Formate + ATP <=> ADP + Orthophosphate + 10-Formyltetrahydrofolate (R00943, EC 6.3.4.3). Catalysed by formate--tetrahydrofolate ligase: LK443_07030.
- 10-Formyltetrahydrofolate <=> 5,10-Methenyltetrahydrofolate. 5,10-Methenyltetrahydrofolate + H2O <=> 10-Formyltetrahydrofolate + H+ (R01655, EC 3.5.4.9). Catalysed by methylenetetrahydrofolate dehydrogenase (NADP+) / methenyltetrahydrofolate cyclohydrolase: folD (LK443_08185).
- 5,10-Methenyltetrahydrofolate <=> 5,10-Methylenetetrahydrofolate. 5,10-Methylenetetrahydrofolate + NADP+ <=> 5,10-Methenyltetrahydrofolate + NADPH (R01220, EC 1.5.1.5). Catalysed by methylenetetrahydrofolate dehydrogenase (NADP+) / methenyltetrahydrofolate cyclohydrolase: folD.
- D-Fructose 6-phosphate <=> D-Fructose 1,6-bisphosphate. ATP + D-Fructose 6-phosphate <=> ADP + D-Fructose 1,6-bisphosphate (R00756, EC 2.7.1.11). Catalysed by 6-phosphofructokinase 1: pfkA (LK443_08880).
- Pyruvate <=> Acetyl-CoA. Pyruvate + CoA + NAD+ <=> Acetyl-CoA + CO2 + NADH + H+ (R00209, EC 1.2.1.104). Catalysed by pyruvate dehydrogenase E1 component subunit alpha: pdhA (LK443_06890); pyruvate dehydrogenase E1 component subunit beta: LK443_06895; dihydrolipoyl dehydrogenase: lpdA (LK443_06905); pyruvate dehydrogenase E2 component (dihydrolipoyllysine-residue acetyltransferase): LK443_06900.
- Pyruvate <=> Acetyl-CoA. Acetyl-CoA + Formate <=> CoA + Pyruvate (R00212, EC 2.3.1.54). Catalysed by formate C-acetyltransferase: pflB (LK443_02880).
- 2-Oxoglutarate <=> Succinyl-CoA. 2-Oxoglutarate + CoA + NAD+ <=> Succinyl-CoA + CO2 + NADH + H+ (R08549, EC 1.2.1.105). Catalysed by dihydrolipoyl dehydrogenase: lpdA.
- D-Fructose 6-phosphate <=> D-Erythrose 4-phosphate. D-Fructose 6-phosphate + Orthophosphate <=> Acetyl phosphate + D-Erythrose 4-phosphate + H2O (R00761, EC 4.1.2.22). Catalysed by xylulose-5-phosphate/fructose-6-phosphate phosphoketolase: LK443_03935.
- D-Ribose 5-phosphate <=> 5-Phospho-alpha-D-ribose 1-diphosphate. ATP + D-Ribose 5-phosphate <=> AMP + 5-Phospho-alpha-D-ribose 1-diphosphate (R01049, EC 2.7.6.1). Catalysed by ribose-phosphate pyrophosphokinase: LK443_00875.
- L-Serine <=> O-Acetyl-L-serine. L-Serine + Acetyl-CoA <=> O-Acetyl-L-serine + CoA (R00586, EC 2.3.1.30). Catalysed by serine O-acetyltransferase: cysE (LK443_00855).
- Hydrogen sulfide + O-Acetyl-L-serine <=> Acetate + L-Cysteine. O-Acetyl-L-serine + Hydrogen sulfide <=> L-Cysteine + Acetate (R00897, EC 2.5.1.47). Catalysed by cysteine synthase: cysK (LK443_04715).
- L-Serine <=> 5,10-Methylenetetrahydromethanopterin. L-Serine + 5,6,7,8-Tetrahydromethanopterin <=> 5,10-Methylenetetrahydromethanopterin + Glycine + H2O (R09099, EC 2.1.2.1). Catalysed by glycine hydroxymethyltransferase: LK443_04955.
- 2-Phospho-D-glycerate <=> 3-Phospho-D-glycerate (R01518, EC 5.4.2.12). Catalysed by 2,3-bisphosphoglycerate-independent phosphoglycerate mutase: gpmI (LK443_01380).
- alpha-D-Glucose 6-phosphate <=> beta-D-Fructose 6-phosphate (R02740, EC 5.3.1.9). Catalysed by glucose-6-phosphate isomerase: LK443_06450.
- 2,3-Dihydroxytoluene <=> 2-Hydroxy-6-keto-2,4-heptadienoate. 2,3-Dihydroxytoluene + Oxygen <=> 2-Hydroxy-6-keto-2,4-heptadienoate (R04089, EC 1.13.11.2). Catalysed by catechol 2,3-dioxygenase: LK443_03415, LK443_08430.
- Ammonia <=> L-Glutamine. ATP + L-Glutamate + Ammonia <=> ADP + Orthophosphate + L-Glutamine (R00253, EC 6.3.1.2). Catalysed by glutamine synthetase: glnA (LK443_01335).
- Acrylic acid <=> Acrylamide. Acrylic acid + Ammonia <=> Acrylamide + H2O (R05551, EC 3.5.1.4). Catalysed by amidase: LK443_00930, LK443_04125.
- 3'-Phosphoadenylyl sulfate <=> Adenylyl sulfate. 3'-Phosphoadenylyl sulfate + H2O <=> Adenylyl sulfate + Orthophosphate (R00508, EC 3.1.3.7). Catalysed by bifunctional oligoribonuclease and PAP phosphatase NrnA: LK443_07240.
- Carbamoyl phosphate <=> Ammonia + CO2. ATP + Ammonia + HCO3- <=> ADP + Carbamoyl phosphate + H2O (R00150, EC 2.7.2.2). Catalysed by carbamate kinase: arcC (LK443_00720).
- D-Glucose 1-phosphate <=> UDP-glucose. UTP + D-Glucose 1-phosphate <=> Diphosphate + UDP-glucose (R00289, EC 2.7.7.9). Catalysed by UTP--glucose-1-phosphate uridylyltransferase: galU (LK443_04820).
- Ethanol <=> Acetaldehyde. Ethanol + NAD+ <=> Acetaldehyde + NADH + H+ (R00754, EC 1.1.1.1). Catalysed by acetaldehyde dehydrogenase / alcohol dehydrogenase: adhE.
- beta-D-Glucose <=> beta-D-Glucose 6-phosphate. ATP + beta-D-Glucose <=> ADP + beta-D-Glucose 6-phosphate (R01600, EC 2.7.1.2). Catalysed by glucokinase: LK443_06640.
- alpha-D-Glucose <=> alpha-D-Glucose 6-phosphate. ATP + alpha-D-Glucose <=> ADP + alpha-D-Glucose 6-phosphate (R01786, EC 2.7.1.2). Catalysed by glucokinase: LK443_06640.
- D-Glucose 1-phosphate <=> alpha-D-Glucose 6-phosphate (R00959, EC 5.4.2.2). Catalysed by phosphoglucomutase: LK443_01475.
- Butanal <=> Butanoyl-CoA. Butanal + CoA + NAD+ <=> Butanoyl-CoA + NADH + H+ (R01172, EC 1.2.1.10). Catalysed by acetaldehyde dehydrogenase / alcohol dehydrogenase: adhE.
- 2-Deoxy-5-keto-D-gluconic acid 6-phosphate <=> Glycerone phosphate. 2-Deoxy-5-keto-D-gluconic acid 6-phosphate <=> 3-Oxopropanoate + Glycerone phosphate (R05378, EC 4.1.2.29). Catalysed by 6-phospho-5-dehydro-2-deoxy-D-gluconate aldolase: fba (LK443_04585).
- Benzoyl phosphate <=> Benzoate. Benzoyl phosphate + H2O <=> Benzoate + Orthophosphate (R01421, EC 3.6.1.7). Catalysed by acylphosphatase: LK443_09100.
- L-Rhamnulose <=> L-Rhamnulose 1-phosphate. ATP + L-Rhamnulose <=> ADP + L-Rhamnulose 1-phosphate (R03014, EC 2.7.1.5). Catalysed by rhamnulokinase: LK443_04675.
- L-Rhamnulose 1-phosphate <=> (S)-Lactaldehyde + Glycerone phosphate. L-Rhamnulose 1-phosphate <=> Glycerone phosphate + (S)-Lactaldehyde (R02263, EC 4.1.2.19). Catalysed by rhamnulose-1-phosphate aldolase: rhaD (LK443_02080).
- (S)-Lactate <=> Pyruvate. (S)-Lactate + NAD+ <=> Pyruvate + NADH + H+ (R00703, EC 1.1.1.27). Catalysed by L-lactate dehydrogenase: LK443_04500.
- L-Fucose <=> L-Fuculose (R03163, EC 5.3.1.25, 5.3.1.3). Catalysed by L-fucose/D-arabinose isomerase: LK443_04645.
- 3-Sulfocatechol <=> 2-Hydroxymuconate. 3-Sulfocatechol + Oxygen + H2O <=> 2-Hydroxymuconate + Sulfite (R07795, EC 1.13.11.2). Catalysed by catechol 2,3-dioxygenase: LK443_03415, LK443_08430.
- Chloroacetic acid <=> Glycolate. Chloroacetic acid + H2O <=> Glycolate + Hydrochloric acid (R05287, EC 3.8.1.2). Catalysed by 2-haloacid dehalogenase: LK443_00050.
- trans-3-Chloro-2-propene-1-ol <=> trans-3-Chloroallyl aldehyde. trans-3-Chloro-2-propene-1-ol + NAD+ <=> trans-3-Chloroallyl aldehyde + NADH + H+ (R05233, EC 1.1.1.1). Catalysed by acetaldehyde dehydrogenase / alcohol dehydrogenase: adhE.
- cis-3-Chloro-2-propene-1-ol <=> cis-3-Chloroallyl aldehyde. cis-3-Chloro-2-propene-1-ol + NAD+ <=> cis-3-Chloroallyl aldehyde + NADH + H+ (R05234, EC 1.1.1.1). Catalysed by acetaldehyde dehydrogenase / alcohol dehydrogenase: adhE.
- 3-Vinylcatechol <=> 2-Hydroxy-6-oxoocta-2,4,7-trienoate. 3-Vinylcatechol + Oxygen <=> 2-Hydroxy-6-oxoocta-2,4,7-trienoate (R05404, EC 1.13.11.2). Catalysed by catechol 2,3-dioxygenase: LK443_03415, LK443_08430.
- 4-Chlorocatechol <=> 5-Chloro-2-hydroxymuconic semialdehyde. 4-Chlorocatechol + Oxygen <=> 5-Chloro-2-hydroxymuconic semialdehyde (R05406, EC 1.13.11.2). Catalysed by catechol 2,3-dioxygenase: LK443_03415, LK443_08430.
- D-Mannonate <=> 2-Dehydro-3-deoxy-D-gluconate. D-Mannonate <=> 2-Dehydro-3-deoxy-D-gluconate + H2O (R05606, EC 4.2.1.8). Catalysed by mannonate dehydratase: uxuA (LK443_02070).
- 1-Hydroxymethylnaphthalene <=> 1-Naphthaldehyde. 1-Hydroxymethylnaphthalene + NAD+ <=> 1-Naphthaldehyde + NADH + H+ (R06917, EC 1.1.1.1). Catalysed by acetaldehyde dehydrogenase / alcohol dehydrogenase: adhE.
- (2-Naphthyl)methanol <=> 2-Naphthaldehyde. (2-Naphthyl)methanol + NAD+ <=> 2-Naphthaldehyde + NADH + H+ (R06927, EC 1.1.1.1). Catalysed by acetaldehyde dehydrogenase / alcohol dehydrogenase: adhE.
- 2-Phenylacetamide <=> Phenylacetic acid. 2-Phenylacetamide + H2O <=> Phenylacetic acid + Ammonia (R02540, EC 3.5.1.4). Catalysed by amidase: LK443_00930, LK443_04125.
- Benzamide <=> Benzoate. Benzamide + H2O <=> Benzoate + Ammonia (R05590, EC 3.5.1.4). Catalysed by amidase: LK443_00930, LK443_04125.

Other genes on the map
- kduI (LK443_04695): 5-dehydro-4-deoxy-D-glucuronate isomerase [K01815; EC 5.3.1.17]
- LK443_04680: fucose isomerase [K02431; EC 5.1.3.29]

Name of this pathway: Microbial metabolism in diverse environments - Granulicatella elegans
KEGG pathway geg01120
Class: Pathway map

Modules complete in this genome
- Pentose phosphate pathway (Pentose phosphate cycle) (M00004)
- Pentose phosphate pathway, oxidative phase, glucose-6P => ribulose-5P (M00006)
- Pentose phosphate pathway, non-oxidative phase, fructose-6P => ribose-5P (M00007)
- Ascorbate degradation, ascorbate => D-xylulose-5P (M00550)
- Phosphate acetyltransferase-acetate kinase pathway, acetyl-CoA => acetate (M00579)
